KBase model GCF_001558255.1: Purine metabolism
Organism: Grimontia hollisae
63 reactions and 52 genes.
The model file names no subsystems; reactions are grouped by the subsystem or pathway that their identifiers have in BiGG, VMH, KEGG or MetaCyc, so a group may be only a fragment of its pathway.

1. ATP:AMP phosphotransferase (rxn00097_c0), EC 2.7.4.3
   ATP + AMP + H+ ⇌ 2 ADP  (cytosol)
   Genes: AL542_RS04580

2. 1-(5-Phospho-D-ribosyl)-5-amino-4-imidazolecarboxylate carboxy-lyase (rxn02938_c0), EC 4.1.1.21
   H+ + 5'-Phosphoribosyl-4-carboxy-5-aminoimidazole → CO2 + AIR  (cytosol)
   Genes: (ilvA and ilvD) or ilvA or ilvD

3. 2-(Formamido)-N1-(5-phosphoribosyl)acetamidine cyclo-ligase (ADP-forming) (rxn02937_c0), EC 6.3.3.1
   ATP + 5'-Phosphoribosylformylglycinamidine ⇌ ADP + Phosphate + H+ + AIR  (cytosol)
   Genes: AL542_RS05815

4. 2'-Deoxyguanosine 5'-monophosphate phosphohydrolase (rxn01445_c0), EC 3.1.3.5
   H2O + dGMP → Phosphate + Deoxyguanosine  (cytosol)
   Genes: nadE and corC and AL542_RS00920

5. dGTP triphosphohydrolase (rxn01352_c0), EC 3.1.5.1
   H2O + dGTP ⇌ Deoxyguanosine + Triphosphate  (cytosol)
   Genes: AL542_RS01275

6. Deoxyguanosine:orthophosphate ribosyltransferase (rxn01446_c0), EC 2.4.2.1, 2.4.2.4
   Phosphate + Deoxyguanosine ⇌ Guanine + deoxyribose-1-phosphate  (cytosol)
   Genes: infB and AL542_RS02935

7. guanosine:phosphate alpha-D-ribosyltransferase (rxn01548_c0), EC 2.4.2.1, 2.4.2.15
   Phosphate + Guanosine ⇌ Guanine + Ribose 1-phosphate  (cytosol)
   Genes: infB and AL542_RS02935

8. GMP:diphosphate 5-phospho-alpha-D-ribosyltransferase (rxn00915_c0), EC 2.4.2.22, 2.4.2.7, 2.4.2.8
   PRPP + Guanine → PPi + H+ + GMP  (cytosol)
   Genes: AL542_RS07285 or dxs

9. Guanosine 5'-monophosphate phosphohydrolase (rxn00913_c0), EC 3.1.3.5
   H2O + GMP → Phosphate + Guanosine  (cytosol)
   Genes: nadE and corC and AL542_RS00920

10. ATP:guanosine 5'-phosphotransferase (rxn00914_c0), EC 2.7.1.73
   ATP + Guanosine ⇌ ADP + H+ + GMP  (cytosol)
   Genes: pgm

11. ATP:GMP phosphotransferase (rxn00239_c0), EC 2.7.4.8
   ATP + H+ + GMP ⇌ ADP + GDP  (cytosol)
   Genes: flgE and phnH

12. Guanosine ribohydrolase (rxn01226_c0), EC 3.2.2.1, 3.2.2.8
   H2O + Guanosine ⇌ D-Ribose + Guanine  (cytosol)
   Genes: AL542_RS03240

13. Adenosine ribohydrolase (rxn00927_c0), EC 3.2.2.1, 3.2.2.7, 3.2.2.8
   H2O + Adenosine ⇌ D-Ribose + Adenine  (cytosol)
   Genes: AL542_RS03240

14. Xanthosine ribohydrolase (rxn01545_c0), EC 3.2.2.1, 3.2.2.8
   H2O + Xanthosine ⇌ D-Ribose + XAN  (cytosol)
   Genes: AL542_RS03240

15. Inosine ribohydrolase (rxn01299_c0), EC 3.2.2.1, 3.2.2.2, 3.2.2.8
   H2O + Inosine ⇌ D-Ribose + HYXN  (cytosol)
   Genes: AL542_RS03240

16. IMP:diphosphate phospho-D-ribosyltransferase (rxn00836_c0), EC 2.4.2.8
   PRPP + HYXN → PPi + H+ + IMP  (cytosol)
   Genes: AL542_RS07285

17. IMP:L-aspartate ligase (GDP-forming) (rxn00838_c0), EC 6.3.4.4
   GTP + L-Aspartate + IMP → Phosphate + GDP + 2 H+ + Adenylosuccinate  (cytosol)
   Genes: frdA

18. N6-(1,2-dicarboxyethyl)AMP AMP-lyase (fumarate-forming) (rxn00800_c0), EC 4.3.2.2
   Adenylosuccinate ⇌ AMP + Fumarate  (cytosol)
   Genes: rsxD

19. 1-(5'-Phosphoribosyl)-5-amino-4-(N-succinocarboxamide)-imidazole AMP-lyase (rxn03136_c0), EC 4.3.2.2
   SAICAR ⇌ H+ + Fumarate + AICAR  (cytosol)
   Genes: rsxD

20. 10-Formyltetrahydrofolate:5'-phosphoribosyl-5-amino-4-imidazolecarboxamide formyltransferase (rxn03137_c0), EC 2.1.2.3
   10-Formyltetrahydrofolate + AICAR ⇌ Tetrahydrofolate + FAICAR  (cytosol)
   Genes: AL542_RS10840

21. 10-Formyltetrahydrofolate:5'-phosphoribosylglycinamide formyltransferase (rxn03004_c0), EC 2.1.2.2
   10-Formyltetrahydrofolate + GAR ⇌ H+ + Tetrahydrofolate + N-Formyl-GAR  (cytosol)
   Genes: AL542_RS05820

22. 5'-Phosphoribosylformylglycinamide:L-glutamine amido-ligase (ADP-forming) (rxn03084_c0), EC 6.3.5.3
   H2O + ATP + L-Glutamine + N-Formyl-GAR → ADP + Phosphate + L-Glutamate + H+ + 5'-Phosphoribosylformylglycinamidine  (cytosol)
   Genes: AL542_RS05930

23. IMP 1,2-hydrolase (decyclizing) (rxn00832_c0), EC 2.1.2.3, 3.5.4.10
   H2O + IMP ⇌ FAICAR  (cytosol)
   Genes: AL542_RS10840

24. Inosine 5'-monophosphate phosphohydrolase (rxn00831_c0), EC 3.1.3.5, 3.1.3.99
   H2O + IMP → Phosphate + Inosine  (cytosol)
   Genes: nadE and corC and AL542_RS00920

25. inosine:phosphate alpha-D-ribosyltransferase (rxn01358_c0), EC 2.4.2.1, 2.4.2.15
   Phosphate + Inosine ⇌ HYXN + Ribose 1-phosphate  (cytosol)
   Genes: infB and AL542_RS02935

26. Deoxyinosine:orthophosphate ribosyltransferase (rxn01985_c0), EC 2.4.2.1, 2.4.2.4
   Phosphate + Deoxyinosine ⇌ HYXN + deoxyribose-1-phosphate  (cytosol)
   Genes: infB and AL542_RS02935

27. Deoxyadenosine:orthophosphate ribosyltransferase (rxn01859_c0), EC 2.4.2.1
   Phosphate + Deoxyadenosine ⇌ Adenine + deoxyribose-1-phosphate  (cytosol)
   Genes: infB and AL542_RS02935

28. Adenosine:phosphate alpha-D-ribosyltransferase (rxn01138_c0), EC 2.4.2.1
   Phosphate + Adenosine ⇌ Adenine + Ribose 1-phosphate  (cytosol)
   Genes: infB and AL542_RS02935

29. Xanthosine:orthophosphate ribosyltransferase (rxn01649_c0), EC 2.4.2.-, 2.4.2.1
   Phosphate + Xanthosine ⇌ XAN + Ribose 1-phosphate  (cytosol)
   Genes: infB and AL542_RS02935

30. XMP:pyrophosphate phosphoribosyltransferase (rxn01544_c0), EC 2.4.2.22, 2.4.2.8
   PRPP + XAN → PPi + H+ + XMP  (cytosol)
   Genes: AL542_RS07285 or dxs

31. Xanthosine-5'-phosphate:L-glutamine amido-ligase (AMP-forming) (rxn00917_c0), EC 6.3.5.2
   H2O + ATP + L-Glutamine + XMP → PPi + AMP + L-Glutamate + 3 H+ + GMP  (cytosol)
   Genes: AL542_RS05965

32. Xanthosine 5'-phosphate phosphohydrolase (rxn01961_c0), EC 3.1.3.5
   H2O + XMP → Phosphate + Xanthosine  (cytosol)
   Genes: nadE and corC and AL542_RS00920

33. IMP:NAD+ oxidoreductase (rxn00834_c0), EC 1.1.1.205
   H2O + NAD + IMP ⇌ NADH + H+ + XMP  (cytosol)
   Genes: AL542_RS05970

34. ATP:inosine 5'-phosphotransferase (rxn00835_c0), EC 2.7.1.73
   ATP + Inosine ⇌ ADP + H+ + IMP  (cytosol)
   Genes: pgm

35. 2'-Deoxyguanosine 5'-triphosphate:oxydized-thioredoxin 2'-oxidoreductase (rxn05234_c0), EC 1.17.4.2
   GTP + trdrd → H2O + dGTP + trdox  (cytosol)
   Genes: AL542_RS01440

36. ATP:dGDP phosphotransferase (rxn01353_c0), EC 2.7.4.6
   ATP + dGDP ⇌ ADP + dGTP  (cytosol)
   Genes: AL542_RS13075

37. rxn04457 (rxn04457_c0)
   5-Hydroxy-2-oxo-4-ureido-2,5-dihydro-1H-imidazole-5-carboxylate → CO2 + (R)-Allantoin  (cytosol)

38. 5-phosphoribosylamine:diphosphate phospho-alpha-D-ribosyltransferase (glutamate-amidating) (rxn00790_c0), EC 2.4.2.14
   H2O + L-Glutamine + PRPP → PPi + L-Glutamate + H+ + 5-Phosphoribosylamine  (cytosol)
   Genes: AL542_RS05100

39. 5-Phospho-D-ribosylamine:glycine ligase (ADP-forming) (rxn02895_c0), EC 6.3.4.13
   ATP + Glycine + 5-Phosphoribosylamine → ADP + Phosphate + H+ + GAR  (cytosol)
   Genes: AL542_RS10835

40. ATP:GDP phosphotransferase (rxn00237_c0), EC 2.7.4.6
   ATP + GDP ⇌ ADP + GTP  (cytosol)
   Genes: AL542_RS13075

41. Adenosine 5'-monophosphate phosphohydrolase (rxn00132_c0), EC 3.1.3.5
   H2O + AMP → Phosphate + Adenosine  (cytosol)
   Genes: nadE and corC and AL542_RS00920

42. Adenosine aminohydrolase (rxn01137_c0), EC 3.5.4.4
   H2O + H+ + Adenosine → NH3 + Inosine  (cytosol)
   Genes: xerC

43. P1,P4-bis(5'-adenosyl)-tetraphosphate nucleotidebisphosphohydrolase (rxn00095_c0), EC 3.6.1.41
   H2O + AppppA → 2 ADP  (cytosol)
   Genes: cysD

44. ATP:(d)GMP phosphotransferase (rxn01509_c0), EC 2.7.4.12, 2.7.4.8
   ATP + H+ + dGMP ⇌ ADP + dGDP  (cytosol)
   Genes: flgE and phnH

45. 1-(5-Phosphoribosyl)-5-amino-4-carboxyimidazole:L-aspartate ligase (ADP-forming) (rxn03147_c0), EC 6.3.2.6
   ATP + L-Aspartate + 5'-Phosphoribosyl-4-carboxy-5-aminoimidazole → ADP + Phosphate + H+ + SAICAR  (cytosol)
   Genes: AL542_RS05745

46. ATP:IDP phosphotransferase (rxn00515_c0), EC 2.7.4.6
   ATP + IDP ⇌ ADP + ITP  (cytosol)
   Genes: AL542_RS13075

47. ADPribose ribophosphohydrolase (rxn00775_c0), EC 3.6.1.-, 3.6.1.13, 3.6.1.21
   H2O + ADPribose → AMP + 2 H+ + ribose-5-phosphate  (cytosol)
   Genes: AL542_RS02690 and AL542_RS02250 and AL542_RS11985

48. 2'-Deoxyadenosine 5'-diphosphate:oxidized-thioredoxin 2'-oxidoreductase (rxn05231_c0), EC 1.17.4.1
   ADP + trdrd → H2O + dADP + trdox  (cytosol)
   Genes: lrp

49. ATP:dAMP phosphotransferase (rxn01127_c0), EC 2.7.4.11, 2.7.4.3
   ATP + H+ + dAMP ⇌ ADP + dADP  (cytosol)
   Genes: AL542_RS04580

50. ATP:dADP phosphotransferase (rxn00839_c0), EC 2.7.4.6
   ATP + dADP ⇌ ADP + dATP  (cytosol)
   Genes: AL542_RS13075

51. ATP:sulfate adenylyltransferase (rxn00379_c0), EC 2.7.7.4
   ATP + Sulfate ⇌ PPi + APS  (cytosol)
   Genes: (AL542_RS07900 and pqqD) or (pqqE and AL542_RS07905)

52. ATP:adenylylsulfate 3'-phosphotransferase (rxn00361_c0), EC 2.7.1.25
   ATP + APS ⇌ ADP + 3-phosphoadenylylsulfate + H+  (cytosol)
   Genes: AL542_RS11540

53. ATP:GTP 3'-diphosphotransferase (rxn00303_c0), EC 2.7.6.5
   ATP + GTP ⇌ AMP + 2 H+ + Guanosine 5'-triphosphate,3'-diphosphate  (cytosol)
   Genes: ftsB or flgC

54. Guanosine 3'-diphosphate 5'-triphosphate 5'-phosphohydrolase (rxn02449_c0), EC 3.6.1.11, 3.6.1.40
   H2O + Guanosine 5'-triphosphate,3'-diphosphate → Phosphate + H+ + Guanosine 3',5'-bis(diphosphate)  (cytosol)
   Genes: AL542_RS09340

55. guanosine-3',5'-bis(diphosphate) 3'-diphosphohydrolase (rxn00242_c0), EC 3.1.7.2
   H2O + Guanosine 3',5'-bis(diphosphate) → PPi + GDP  (cytosol)
   Genes: flgC

56. ATP diphosphate-lyase (cyclizing; 3',5'-cyclic-AMP-forming) (rxn00065_c0), EC 4.6.1.1
   ATP → PPi + H+ + cAMP  (cytosol)
   Genes: (AL542_RS10085 and AL542_RS11950) or (AL542_RS10085 and AL542_RS11950)

57. Urea amidohydrolase (rxn00101_c0), EC 3.5.1.5
   H2O + 2 H+ + Urea → CO2 + 2 NH3  (cytosol)
   Genes: (urtA and AL542_RS01580 and urtB) or (AL542_RS01610 and urtC and urtE and AL542_RS01575)

58. 2',3'-Cyclic AMP 3'-nucleotidohydrolase (rxn02521_c0), EC 3.1.4.16
   H2O + 2',3'-Cyclic AMP → H+ + 3'-AMP  (cytosol)
   Genes: pqqB

59. 2',3'-Cyclic GMP 3'-nucleotidohydrolase (rxn03483_c0), EC 3.1.4.16
   H2O + 2',3'-Cyclic GMP → H+ + Gp  (cytosol)
   Genes: pqqB

60. 2'-Deoxyadenosine 5'-monophosphate phosphohydrolase (rxn01507_c0), EC 3.1.3.5
   H2O + dAMP → Phosphate + Deoxyadenosine  (cytosol)
   Genes: nadE and corC and AL542_RS00920

61. Deoxyadenosine aminohydrolase (rxn01858_c0), EC 3.5.4.4
   H2O + H+ + Deoxyadenosine → NH3 + Deoxyinosine  (cytosol)
   Genes: xerC

62. 2'-Deoxyguanosine 5'-diphosphate:oxidized-thioredoxin 2'-oxidoreductase (rxn05233_c0), EC 1.17.4.1
   GDP + trdrd → H2O + dGDP + trdox  (cytosol)
   Genes: lrp

63. 2'-Deoxyadenosine 5'-triphosphate:oxydized-thioredoxin 2'-oxidoreductase (rxn05232_c0), EC 1.17.4.2
   ATP + trdrd → H2O + dATP + trdox  (cytosol)
   Genes: AL542_RS01440